2020965.0 (lanl/friendlyNets): Fatty acid biosynthesis
Organism: Bifidobacterium imperatoris
23 reactions and 6 genes.
The model file names no subsystems; reactions are grouped by the subsystem or pathway that their identifiers have in BiGG, VMH, KEGG or MetaCyc, so a group may be only a fragment of its pathway.

- NADPH + But-2-enoyl-[acyl-carrier protein] + 2 H+ -> NADP + Butyryl-ACP in the cytosol. Butyryl-[acyl-carrier protein]:malonyl-CoA C-acyltransferase(decarboxylating, oxoacyl- and enoyl-reducing and thioester-hydrolysing) (EC 1.3.1.10), encoded by QSY58166.1.
- Malonyl-acyl-carrierprotein- + Butyryl-ACP -> 3-Oxohexanoyl-[acp] + CO2 + ACP in the cytosol. butyryl-[acyl-carrier protein]:malonyl-[acyl-carrier-protein] C-acyltransferase (decarboxylating) (EC 2.3.1.179, 2.3.1.180, 2.3.1.41), encoded by QSY58166.1.
- D-3-Hydroxyhexanoyl-[acp] + NADP <-> NADPH + 3-Oxohexanoyl-[acp] in the cytosol. (3R)-3-Hydroxyhexanoyl-[acyl-carrier-protein]:NADP+ oxidoreductase (EC 1.1.1.100, 2.3.1.85, 2.3.1.86), encoded by QSY57902.1 or QSY58166.1.
- Acetyl-CoA + ACP <-> CoA + Acetyl-ACP in the cytosol. acetyl-CoA:[acyl-carrier-protein] S-acetyltransferase (EC 2.3.1.179, 2.3.1.180, 2.3.1.38), encoded by QSY58166.1.
- Acetyl-ACP + Malonyl-acyl-carrierprotein- -> Acetoacetyl-ACP + CO2 + ACP in the cytosol. Acyl-[acyl-carrier-protein]:malonyl-[acyl-carrier-protein] C-acyltransferase (decarboxylating) (EC 2.3.1.179, 2.3.1.180, 2.3.1.41), encoded by QSY58166.1.
- (R)-3-Hydroxybutanoyl-[acyl-carrier protein] + NADP <-> NADPH + Acetoacetyl-ACP in the cytosol. (3R)-3-Hydroxybutanoyl-[acyl-carrier protein]:NADP+ oxidoreductase (EC 1.1.1.100, 2.3.1.85, 2.3.1.86), encoded by QSY57902.1 or QSY58166.1.
- (2E)-Tetradecenoyl-[acp] + NADPH + 2 H+ -> NADP + Myristoyl-ACP in the cytosol. Tetradecanoyl-[acyl-carrier protein]:malonyl-CoA C-acyltransferase(decarboxylating, oxoacyl- and enoyl-reducing and thioester-hydrolysing) (EC 1.3.1.10, 2.3.1.85), encoded by QSY58166.1.
- Myristoyl-ACP + Malonyl-acyl-carrierprotein- -> CO2 + 3-oxohexadecanoyl-acp + ACP in the cytosol. Tetradecanoyl-[acyl-carrier protein]:malonyl-[acyl-carrier-protein] C-acyltransferase (decarboxylating) (EC 2.3.1.179, 2.3.1.180, 2.3.1.41), encoded by QSY58166.1.
- R-3-hydroxypalmitoyl-acyl-carrierprotein- + NADP <-> 3-oxohexadecanoyl-acp + NADPH in the cytosol. (3R)-3-Hydroxypalmitoyl-[acyl-carrier-protein]:NADP+ oxidoreductase (EC 1.1.1.100, 2.3.1.85, 2.3.1.86), encoded by QSY57902.1 or QSY58166.1.
- D-3-Hydroxydodecanoyl-[acp] + NADP <-> NADPH + 3-oxododecanoyl-acp in the cytosol. (3R)-3-Hydroxydodecanoyl-[acyl-carrier-protein]:NADP+ oxidoreductase (EC 1.1.1.100, 2.3.1.85, 2.3.1.86), encoded by QSY57902.1 or QSY58166.1.
- (2E)-Decenoyl-[acp] + NADPH + 2 H+ -> NADP + Decanoyl-ACP in the cytosol. Decanoyl-[acyl-carrier protein]:malonyl-CoA C-acyltransferase(decarboxylating, oxoacyl- and enoyl-reducing and thioester-hydrolysing) (EC 1.3.1.10, 2.3.1.85), encoded by QSY58166.1.
- Decanoyl-ACP + Malonyl-acyl-carrierprotein- -> 3-oxododecanoyl-acp + CO2 + ACP in the cytosol. Decanoyl-[acyl-carrier protein]:malonyl-[acyl-carrier-protein] C-acyltransferase (decarboxylating) (EC 2.3.1.179, 2.3.1.180, 2.3.1.41), encoded by QSY58166.1.
- (R)-3-Hydroxydecanoyl-[acyl-carrier protein] + NADP <-> 3-oxodecanoyl-acp + NADPH + H+ in the cytosol. (3R)-3-Hydroxydecanoyl-[acyl-carrier-protein]:NADP+ oxidoreductase (EC 1.1.1.100, 2.3.1.85, 2.3.1.86), encoded by QSY57902.1 or QSY58166.1.
- (2E)-Hexenoyl-[acp] + NADPH + H+ -> NADP + Hexanoyl-ACP in the cytosol. Hexanoyl-[acyl-carrier protein]:oxoacyl- and enoyl-reducing and thioester-hydrolysing) (EC 1.3.1.10, 1.3.1.39, 2.3.1.85), encoded by QSY58166.1.
- Hexanoyl-ACP + H+ + Malonyl-acyl-carrierprotein- -> 3-oxooctanoyl-acp + CO2 + ACP in the cytosol. hexanoyl-[acyl-carrier protein]:malonyl-[acyl-carrier-protein] C-acyltransferase (decarboxylating) (EC 2.3.1.179, 2.3.1.180, 2.3.1.41), encoded by QSY58166.1.
- (R)-3-Hydroxyoctanoyl-[acyl-carrier protein] + NADP <-> NADPH + H+ + 3-oxooctanoyl-acp in the cytosol. (3R)-3-Hydroxyoctanoyl-[acyl-carrier-protein]:NADP+ oxidoreductase (EC 1.1.1.100, 2.3.1.85, 2.3.1.86), encoded by QSY57902.1 or QSY58166.1.
- ATP + CoA + Palmitate -> Palmitoyl-CoA + PPi + AMP + H+ in the cytosol. Palmitate:CoA ligase (AMP-forming) (EC 6.2.1.3), encoded by QSY57375.1 or QSY58103.1 or QSY57541.1 or QSY56993.1.
- HMA + NADP <-> NADPH + 3-oxotetradecanoyl-acp in the cytosol. (3R)-3-Hydroxytetradecanoyl-[acyl-carrier-protein]:NADP+ oxidoreductase (EC 1.1.1.100, 2.3.1.85, 2.3.1.86), encoded by QSY57902.1 or QSY58166.1.
- (2E)-Hexadecenoyl-[acp] + NADPH + H+ -> NADP + hexadecanoyl-acp in the cytosol. Hexadecanoyl-[acyl-carrier protein:malonyl-CoA C-acyltransferase(decarboxylating, oxoacyl- and enoyl-reducing and thioester-hydrolysing) (EC 1.3.1.10, 2.3.1.85), encoded by QSY58166.1.
- (2E)-Dodecenoyl-[acp] + NADPH + 2 H+ -> NADP + Dodecanoyl-ACP in the cytosol. Dodecanoyl-[acyl-carrier protein]: malonyl-CoA C-acyltransferase(decarboxylating, oxoacyl- and enoyl-reducing and thioester-hydrolysing) (EC 1.3.1.10, 1.3.1.39, 2.3.1.85), encoded by QSY58166.1.
- Dodecanoyl-ACP + Malonyl-acyl-carrierprotein- -> 3-oxotetradecanoyl-acp + CO2 + ACP in the cytosol. dodecanoyl-[acyl-carrier-protein]:malonyl-[acyl-carrier-protein] C-acyltransferase (decarboxylating) (EC 2.3.1.179, 2.3.1.180, 2.3.1.41), encoded by QSY58166.1.
- (2E)-Octenoyl-[acp] + NADPH + H+ -> Octanoyl-ACP + NADP in the cytosol. Octanoyl-[acyl-carrier protein]:malonyl-CoA C-acyltransferase(decarboxylating, oxoacyl- and enoyl-reducing and thioester-hydrolysing) (EC 1.3.1.10, 1.3.1.39, 2.3.1.85), encoded by QSY58166.1.
- Octanoyl-ACP + Malonyl-acyl-carrierprotein- -> CO2 + 3-oxodecanoyl-acp + ACP in the cytosol. Octanoyl-[acyl-carrier protein]:malonyl-[acyl-carrier-protein] C-acyltransferase (decarboxylating) (EC 2.3.1.179, 2.3.1.180, 2.3.1.41), encoded by QSY58166.1.

Genes: QSY58166.1, QSY57902.1, QSY57375.1, QSY58103.1, QSY57541.1, QSY56993.1